A KEGG organism pathway
Organism: Acinetobacter baumannii AB0057 (Prokaryotes > Bacteria > other Gammaproteobacteria > Acinetobacter)
Projected from a reference pathway through KEGG orthologs, so not all of it need apply to this organism.

Reactions
* Palmitoyl-CoA => Hexadecanoic acid. Palmitoyl-CoA + H2O <=> CoA + Hexadecanoic acid (R01274, EC 3.1.2.2, 3.1.2.20, 3.1.2.-). Catalysed by acyl-CoA thioesterase I: AB57_1064; acyl-CoA thioesterase II: AB57_3540; acyl-CoA thioesterase: AB57_3431.
* Stearoyl-CoA => Oleoyl-CoA. Stearoyl-CoA + 2 Ferrocytochrome b5 + Oxygen + 2 H+ <=> Oleoyl-CoA + 2 Ferricytochrome b5 + 2 H2O (R02222, EC 1.14.19.1). Catalysed by stearoyl-CoA desaturase (Delta-9 desaturase): AB57_2548, AB57_3385.
* Links Stearoyl-CoA and Oleoyl-CoA. Stearoyl-CoA + NADPH + H+ + Oxygen <=> Oleoyl-CoA + NADP+ + 2 H2O (R12048, EC 1.14.19.-). Catalysed by NADPH-dependent stearoyl-CoA 9-desaturase: AB57_2885, AB57_0081; stearoyl-CoA 9-desaturase NADPH oxidoreductase: AB57_05840, AB57_0080.
* Palmitoyl-CoA => Palmitoleoyl-CoA. Palmitoyl-CoA + 2 Ferrocytochrome b5 + Oxygen + 2 H+ <=> Palmitoleoyl-CoA + 2 Ferricytochrome b5 + 2 H2O (R12173, EC 1.14.19.1). Catalysed by stearoyl-CoA desaturase (Delta-9 desaturase): AB57_2548, AB57_3385.

Name of this pathway: Biosynthesis of unsaturated fatty acids - Acinetobacter baumannii AB0057
KEGG pathway abn01040
Class: Metabolism > Lipid metabolism
